2020948.0 (lanl/friendlyNets): Pentose phosphate pathway
Organism: Romboutsia maritimum
12 reactions and 10 genes.
The model file names no subsystems; reactions are grouped by the subsystem or pathway that their identifiers have in BiGG, VMH, KEGG or MetaCyc, so a group may be only a fragment of its pathway.

- D-Ribose + ATP => ADP + H+ + ribose-5-phosphate in the cytosol. ATP:D-ribose 5-phosphotransferase (EC 2.7.1.15), encoded by WP_095405979.1 or WP_115976043.1.
- ribose-5-phosphate <=> D-Ribulose5-phosphate in the cytosol. D-ribose-5-phosphate aldose-ketose-isomerase (EC 5.3.1.6), encoded by WP_095404577.1.
- D-Ribulose5-phosphate <=> D-Xylulose5-phosphate in the cytosol. D-Ribulose-5-phosphate 3-epimerase (EC 5.1.3.1), encoded by WP_095404768.1.
- Glyceraldehyde3-phosphate + Sedoheptulose7-phosphate <=> ribose-5-phosphate + D-Xylulose5-phosphate in the cytosol. Sedoheptulose-7-phosphate:D-glyceraldehyde-3-phosphate glycolaldehyde transferase (EC 2.2.1.1), encoded by WP_095404596.1 or WP_095404595.1.
- ATP + ribose-5-phosphate <=> AMP + H+ + PRPP in the cytosol. ATP:D-ribose-5-phosphate diphosphotransferase (EC 2.7.6.1), encoded by WP_095404551.1.
- Ribose 1-phosphate <=> ribose-5-phosphate in the cytosol. D-Ribose 1,5-phosphomutase (EC 5.4.2.2, 5.4.2.7), encoded by WP_095404815.1.
- Formaldehyde + D-Ribulose5-phosphate => D-arabino-6-Phospho-hex-3-ulose in the cytosol. D-arabino-hex-3-ulose-6-phosphate formaldehyde-lyase (D-ribulose-5-phosphate-forming) (EC 4.1.2.43), no gene assigned.
- D-arabino-6-Phospho-hex-3-ulose => 6-O-phosphonato-beta-D-fructofuranose in the cytosol. D-arabino-hex-3-ulose-6-phosphate isomerase (EC 5.3.1.27), no gene assigned.
- deoxyribose-1-phosphate <=> deoxyribose-5-phosphate in the cytosol. 2-Deoxy-D-ribose 1-phosphate 1,5-phosphomutase (EC 5.4.2.7), encoded by WP_095404815.1.
- deoxyribose-5-phosphate <=> Acetaldehyde + Glyceraldehyde3-phosphate in the cytosol. 2-deoxy-D-ribose-5-phosphate acetaldehyde-lyase (D-glyceraldehyde-3-phosphate-forming) (EC 4.1.2.4), encoded by WP_199533594.1.
- Glyceraldehyde3-phosphate + Sedoheptulose7-phosphate <=> D-fructose-6-phosphate + D-Erythrose4-phosphate in the cytosol. sedoheptulose-7-phosphate:D-glyceraldehyde-3-phosphate glyceronetransferase (EC 2.2.1.2), encoded by WP_095406410.1.
- ADP + H+ + deoxyribose-5-phosphate <=> Thyminose + ATP in the cytosol. Deoxyribokinase (EC 2.7.1.15), encoded by WP_095405979.1 or WP_115976043.1.